Others in Escherichia coli TW14425
Subsystem of AGORA2 Escherichia coli TW14425, a genome-scale metabolic model of Escherichia coli TW14425, version 2.01. It holds 4 reactions and 4 genes.

reaction | equation | compartment | EC | gene rule | PMID
CRNCDH: Carnityl-CoA dehydratse | L-Carnitinyl-CoA <=> crotonobetainyl-CoA + Water | cytosol | 4.2.1.149 | TW14425_RS0111210 | -
DHBS: 2,3-dihydroxybenzoate adenylate synthase | 2,3-Dihydroxybenzoate + ATP + proton => (2,3-Dihydroxybenzoyl)adenylate + Diphosphate | cytosol | 2.7.7.58 | TW14425_RS0114070 | -
PRODTHLOX: NADPH protein-disulfide oxidoreductase | Nicotinamide adenine dinucleotide phosphate + Protein dithiol <=> proton + Nicotinamide adenine dinucleotide phosphate - reduced + Protein disulfide | cytosol | - | TW14425_RS0111755 | -
TRDOXOX: Peptide-methionine thioredoxin-disulfide S-oxidoreductase | Water + Peptide-L-methionine + Oxidized thioredoxin <=> Peptide-L-methionine (R)-S-oxide + Reduced thioredoxin | cytosol | - | TW14425_RS0116045 | -

Genes: TW14425_RS0111210, TW14425_RS0114070, TW14425_RS0111755, TW14425_RS0116045